Pyrimidine metabolism in Massilioclostridium coli Marseille P2976
Subsystem of EMBL GEMs Massilioclostridium coli Marseille P2976, a genome-scale metabolic model of Massilioclostridium coli Marseille P2976. It holds 3 reactions and 2 genes.
The model file names no subsystems; reactions are grouped by the subsystem or pathway that their identifiers have in BiGG, VMH, KEGG or MetaCyc, so a group may be only a fragment of its pathway.

reaction | equation | compartment | EC | gene rule | PMID
DCMPDA: DCMP deaminase | DCMP + H+ + H2O <-> DUMP + Ammonium | cytosol | 3.5.4.12 | WP_069986883.1 | -
PYNP1: Pyrimidine-nucleoside phosphorylase (cytosine) | Cytosine + Alpha-D-Ribose 1-phosphate -> Cytidine + Phosphate | cytosol | 2.4.2.2 | - | -
URIK3: Uridine kinase (ITP:Uridine) | ITP + Uridine -> H+ + IDP + UMP | cytosol | 2.7.1.48 | WP_069987119.1 | -